EMBL GEMs Clostridium viride DSM 6836: Nucleotide Salvage Pathway
Organism: Clostridium viride DSM 6836
80 reactions and 37 genes.
The model file names no subsystems; reactions are grouped by the subsystem or pathway that their identifiers have in BiGG, VMH, KEGG or MetaCyc, so a group may be only a fragment of its pathway.

reaction | equation | compartment | EC | gene rule | PMID
Adenylate kinase | AMP + ATP <=> 2 ADP | cytosol | 2.7.4.3 | WP_027096647.1 | -
Adentylate kinase (GTP) | AMP + GTP <=> ADP + GDP | cytosol | 2.7.4.4 | WP_027095287.1 or WP_027096647.1 | -
Adenylate cyclase | ATP => CAMP + Diphosphate | cytosol | 4.6.1.1 | - | -
3',5'-cyclic-nucleotide phosphodiesterase | CAMP + H2O => AMP + H+ | cytosol | 3.1.4.53 | WP_027094852.1 or WP_027096187.1 | -
Adenosine kinase | Adenosine + ATP => ADP + AMP + H+ | cytosol | 2.7.1.74 | WP_027096647.1 | -
ATP amine hydrolysis (spontaneous) | ATP + H+ + H2O => ITP + Ammonium | cytosol | 3.5.4.18 | none (spontaneous) | -
Adentylate kinase (ITP) | AMP + ITP <=> ADP + IDP | cytosol | - | WP_027096647.1 | -
Nucleoside-triphosphatase (ITP) | H2O + ITP => H+ + IDP + Phosphate | cytosol | 3.6.1.5 | WP_027095296.1 or WP_051546391.1 | -
Nucleoside triphosphate pyrophosphorylase (itp) | H2O + ITP => H+ + IMP + Diphosphate | cytosol | 3.6.1.8 | WP_027095485.1 or WP_027095651.1 | -
Cytosine deaminase | Cytosine + H+ + H2O => Ammonium + Uracil | cytosol | 3.5.4.1 | WP_027095454.1 | -
Deoxyuridine phosphorylase | Deoxyuridine + Phosphate <=> 2-Deoxy-D-ribose 1-phosphate + Uracil | cytosol | 2.4.2.4 | WP_027095482.1 | -
Purine-nucleoside phosphorylase (Deoxyadenosine) | Deoxyadenosine + Phosphate <=> 2-Deoxy-D-ribose 1-phosphate + Adenine | cytosol | 2.4.2.1 | WP_027095482.1 | -
Purine-nucleoside phosphorylase (Deoxyguanosine) | Deoxyguanosine + Phosphate <=> 2-Deoxy-D-ribose 1-phosphate + Guanine | cytosol | 2.4.2.4 | WP_027095482.1 | -
Purine-nucleoside phosphorylase (Deoxyinosine) | Deoxyinosine + Phosphate <=> 2-Deoxy-D-ribose 1-phosphate + Hypoxanthine | cytosol | 2.4.2.4 | WP_027095482.1 | -
Hypoxanthine dehydrogenase | H2O + Hypoxanthine + NAD+ => H+ + NADH + Xanthine | cytosol | 1.17.1.4 | WP_027096171.1 | -
Purine-nucleoside phosphorylase (Xanthosine) | Phosphate + Xanthosine <=> Alpha-D-Ribose 1-phosphate + Xanthine | cytosol | 2.4.2.1 | WP_027095482.1 | -
Purine-nucleoside phosphorylase (Adenosine) | Adenosine + Phosphate <=> Adenine + Alpha-D-Ribose 1-phosphate | cytosol | 2.4.2.1 | WP_027095482.1 | -
Adenine deaminase | Adenine + H+ + H2O => Hypoxanthine + Ammonium | cytosol | 3.5.4.2 | WP_027096357.1 or WP_027096358.1 | -
Hypoxanthine phosphoribosyltransferase (Hypoxanthine) | Hypoxanthine + 5-Phospho-alpha-D-ribose 1-diphosphate => IMP + Diphosphate | cytosol | 2.4.2.8 | WP_027095462.1 | -
Purine-nucleoside phosphorylase (Inosine) | Inosine + Phosphate <=> Hypoxanthine + Alpha-D-Ribose 1-phosphate | cytosol | 2.4.2.15 | WP_027095482.1 | -
Purine-nucleoside phosphorylase (Guanosine) | Guanosine + Phosphate <=> Guanine + Alpha-D-Ribose 1-phosphate | cytosol | 2.4.2.15 | WP_027095482.1 | -
Guanine deaminase | Guanine + H+ + H2O => Ammonium + Xanthine | cytosol | 3.5.4.3 | WP_027095046.1 | -
Xanthine dehydrogenase | H2O + NAD+ + Xanthine => H+ + NADH + Urate | cytosol | 1.17.1.4 | WP_027096171.1 | -
Xanthine phosphoribosyltransferase | 5-Phospho-alpha-D-ribose 1-diphosphate + Xanthine => Diphosphate + Xanthosine 5'-phosphate | cytosol | 2.4.2.8 | WP_027095335.1 | -
Guanine phosphoribosyltransferase | Guanine + 5-Phospho-alpha-D-ribose 1-diphosphate => GMP + Diphosphate | cytosol | 2.4.2.8 | WP_027095462.1 | -
Guanylate kinase (GMP:ATP) | ATP + GMP <=> ADP + GDP | cytosol | 2.7.4.8 | WP_027095287.1 | -
Pyrimidine-nucleoside phosphorylase (uracil) | Phosphate + Uridine <=> Alpha-D-Ribose 1-phosphate + Uracil | cytosol | 2.4.2.3 | WP_027096329.1 | -
Uracil phosphoribosyltransferase | 5-Phospho-alpha-D-ribose 1-diphosphate + Uracil => Diphosphate + UMP | cytosol | 2.4.2.9 | WP_027094827.1 | -
UMP kinase | ATP + UMP <=> ADP + UDP | cytosol | 2.7.4.4 | WP_027095009.1 or WP_027095888.1 | -
Cytidine deaminase | Cytidine + H+ + H2O => Ammonium + Uridine | cytosol | 3.5.4.5 | WP_027095661.1 | -
Uridine kinase  ATPUridine | ATP + Uridine => ADP + H+ + UMP | cytosol | 2.7.1.48 | WP_027095314.1 | -
Uridine kinase (GTP:Uridine) | GTP + Uridine => GDP + H+ + UMP | cytosol | 2.7.1.48 | WP_027095314.1 | -
Cytidine kinase (GTP) | Cytidine + GTP => CMP + GDP + H+ | cytosol | 2.7.1.48 | WP_027095314.1 | -
Cytidylate kinase (CMP) | ATP + CMP <=> ADP + CDP | cytosol | 2.7.4.25 | WP_027095009.1 | -
Nucleoside-diphosphate kinase (ATP:CDP) | ATP + CDP <=> ADP + CTP | cytosol | 2.7.4.6 | WP_027096647.1 | -
Nucleoside-triphosphatase (CTP) | CTP + H2O => CDP + H+ + Phosphate | cytosol | 3.6.1.5 | WP_027095296.1 or WP_051546391.1 | -
Nucleoside triphosphate pyrophosphorylase (ctp) | CTP + H2O => CMP + H+ + Diphosphate | cytosol | 3.6.1.8 | WP_027095485.1 | -
Ribonucleoside triphosphate reductase  CTP | CTP + Reduced thioredoxin => DCTP + H2O + Oxidized thioredoxin | cytosol | 1.17.4.2 | WP_027095585.1 | -
DCTP deaminase | DCTP + H+ + H2O => DUTP + Ammonium | cytosol | 3.5.4.13 | WP_027095207.1 | -
Nucleoside-diphosphate kinase (ATP:dUDP) | ATP + DUDP <=> ADP + DUTP | cytosol | 2.7.4.6 | WP_027096647.1 | -
Nucleoside-diphosphate kinase (ATP:dCDP) | ATP + DCDP <=> ADP + DCTP | cytosol | 2.7.4.6 | WP_027096647.1 | -
Nucleoside triphosphate pyrophosphorylase (dctp) | DCTP + H2O => DCMP + H+ + Diphosphate | cytosol | 3.6.1.65 | WP_027095485.1 | -
Cytidylate kinase (dCMP) | ATP + DCMP <=> ADP + DCDP | cytosol | 2.7.4.25 | WP_027095009.1 | -
5'-nucleotidase (dCMP) | DCMP + H2O => Deoxycytidine + Phosphate | cytosol | 3.1.3.89 | WP_027094867.1 | -
Deoxycytidine deaminase | Deoxycytidine + H+ + H2O => Deoxyuridine + Ammonium | cytosol | 3.5.4.5 | WP_027095661.1 | -
Diguanylate cyclase | 2 GTP => 2 Diphosphate + Cyclic diguanosine monophosphate | cytosol | - | WP_027094852.1 or WP_027095116.1 or WP_027095360.1 or WP_027095577.1 or WP_027095578.1 or WP_027095610.1 or WP_084290331.1 or WP_084290487.1 or WP_084290685.1 | -
Guanosine kinase | ATP + Guanosine => ADP + GMP + H+ | cytosol | 2.7.1.73 | - | -
GTP amine hydrolysis (spontaneous) | GTP + H+ + H2O => Ammonium + XTP | cytosol | - | none (spontaneous) | -
Nucleoside triphosphate pyrophosphorylase (xtp) | H2O + XTP => H+ + Diphosphate + Xanthosine 5'-phosphate | cytosol | 3.6.1.66 | WP_027095651.1 | -
Linear diguanylate phosphodiesterase | H2O + 5-Phosphoguanylyl(3->5)guanosine => 2 GMP + H+ | cytosol | - | - | -
Nucleoside-diphosphate kinase (ATP:GDP) | ATP + GDP <=> ADP + GTP | cytosol | 2.7.4.6 | WP_027096647.1 | -
Nucleoside-diphosphate kinase (ATP:UDP) | ATP + UDP <=> ADP + UTP | cytosol | 2.7.4.6 | WP_027096647.1 | -
Nucleoside triphosphate pyrophosphorylase (utp) | H2O + UTP => H+ + Diphosphate + UMP | cytosol | 3.6.1.8 | WP_027095485.1 | -
Ribonucleoside triphosphate reductase  UTP | Reduced thioredoxin + UTP => DUTP + H2O + Oxidized thioredoxin | cytosol | 1.17.4.2 | WP_027095585.1 | -
Nicotinate-nucleotide adenylyltransferase | ATP + H+ + Nicotinate D-ribonucleotide <=> Deamino-NAD+ + Diphosphate | cytosol | 2.7.7.18 | WP_027095649.1 | -
5'-nucleotidase (dUMP) | DUMP + H2O => Deoxyuridine + Phosphate | cytosol | 3.1.3.89 | WP_027094867.1 | -
Nucleoside-triphosphatase (GTP) | GTP + H2O => GDP + H+ + Phosphate | cytosol | 3.6.5.6 | WP_027095296.1 or WP_051546391.1 | -
Nucleoside triphosphate pyrophosphorylase (gtp) | GTP + H2O => GMP + H+ + Diphosphate | cytosol | 3.6.1.8 | WP_027095485.1 | -
Nucleoside triphosphate pyrophosphorylase (atp) | ATP + H2O => AMP + H+ + Diphosphate | cytosol | 3.6.1.8 | WP_027095485.1 | -
Ribonucleoside triphosphate reductase  ATP | ATP + Reduced thioredoxin => DATP + H2O + Oxidized thioredoxin | cytosol | 1.17.4.2 | WP_027095585.1 | -
DATP amine hydrolysis (spontaneous) | DATP + H+ + H2O => DITP + Ammonium | cytosol | - | none (spontaneous) | -
Nucleoside triphosphate pyrophosphorylase (ditp) | DITP + H2O => DIMP + H+ + Diphosphate | cytosol | 3.6.1.66 | WP_027095485.1 or WP_027095651.1 | -
5'-nucleotidase (dIMP) | DIMP + H2O => Deoxyinosine + Phosphate | cytosol | - | WP_027094867.1 | -
Nucleoside-diphosphate kinase (ATP:dADP) | ATP + DADP <=> ADP + DATP | cytosol | 2.7.4.6 | WP_027096647.1 | -
Nucleoside triphosphate pyrophosphorylase (datp) | DATP + H2O => DAMP + H+ + Diphosphate | cytosol | 3.6.1.19 | WP_027095485.1 | -
Deoxyadenylate kinase | ATP + DAMP <=> ADP + DADP | cytosol | 2.7.4.3 | WP_027096647.1 | -
5'-nucleotidase (dAMP) | DAMP + H2O => Deoxyadenosine + Phosphate | cytosol | 3.1.3.89 | WP_027094867.1 | -
Ribonucleoside triphosphate reductase  GTP | GTP + Reduced thioredoxin => DGTP + H2O + Oxidized thioredoxin | cytosol | 1.17.4.2 | WP_027095585.1 | -
Nucleoside-diphosphate kinase (ATP:dGDP) | ATP + DGDP <=> ADP + DGTP | cytosol | 2.7.4.6 | WP_027096647.1 | -
Nucleoside triphosphate pyrophosphorylase (dgtp) | DGTP + H2O => DGMP + H+ + Diphosphate | cytosol | 3.6.1.19 | WP_027095485.1 | -
Deoxyguanylate kinase (dGMP:ATP) | ATP + DGMP <=> ADP + DGDP | cytosol | 2.7.4.8 | WP_027095287.1 | -
5'-nucleotidase (dGMP) | DGMP + H2O => Deoxyguanosine + Phosphate | cytosol | 3.1.3.89 | WP_027094867.1 | -
Nucleoside triphosphate tripolyhydrolase | DGTP + H2O => Deoxyguanosine + Inorganic triphosphate | cytosol | 3.1.5.1 | WP_027095987.1 | -
Thymidylate synthase | DUMP + 5,10-Methylenetetrahydrofolate => 7,8-Dihydrofolate + DTMP | cytosol | 2.1.1.45 | WP_027094869.1 | -
DTMP kinase | ATP + DTMP <=> ADP + DTDP | cytosol | 2.7.4.9 | WP_027095730.1 | -
Nucleoside-diphosphate kinase (ATP:dTDP) | ATP + DTDP <=> ADP + DTTP | cytosol | 2.7.4.6 | WP_027096647.1 | -
Nucleoside triphosphate pyrophosphorylase (dttp) | DTTP + H2O => DTMP + H+ + Diphosphate | cytosol | 3.6.1.19 | WP_027095485.1 | -
5'-nucleotidase (dTMP) | DTMP + H2O => Phosphate + Thymidine | cytosol | 3.1.3.89 | WP_027094867.1 | -
Thymidine kinase (ATP:thymidine) | ATP + Thymidine => ADP + DTMP + H+ | cytosol | 2.7.1.21 | - | -
Uridylate kinase (dUMP) | ATP + DUMP <=> ADP + DUDP | cytosol | 2.7.4.9 | WP_027095009.1 or WP_027095888.1 | -